Glycine, serine, alanine, and threonine metabolism in Anaerofustis stercorihominis DSM 17244
Subsystem of Anaerofustis stercorihominis DSM 17244 (cgj-tang/MAMBO_MCMC_run), a genome-scale metabolic model of Anaerofustis stercorihominis DSM 17244. It holds 4 reactions and 10 genes.
The model file names no subsystems; reactions are grouped by the subsystem or pathway that their identifiers have in BiGG, VMH, KEGG or MetaCyc, so a group may be only a fragment of its pathway.

reaction | equation | compartment | EC | gene rule | PMID
ASPKi: aspartate kinase, irreversible | L-aspartate(1-) + ATP -> 4-Phospho-L-aspartate + ADP | cytosol | - | 6666666.58838.peg.1118 [g93] or 6666666.58838.peg.1529 [g94] | -
HSDx: homoserine dehydrogenase (NADH) | L-homoserine + NAD+ <-> L-Aspartate 4-semialdehyde + H+ + NADH | cytosol | 1.1.1.3 | 6666666.58838.peg.1170 [g266] or 6666666.58838.peg.1530 [g267] or 6666666.58838.peg.275 [g268] | -
PGCDr: 3-Phospho-D-glycerateNAD+ 2-oxidoreductase | 3-Phospho-D-glycerate + NAD+ <-> 3-phosphonatooxypyruvate(3-) + H+ + NADH | cytosol | 1.1.1.95 | 6666666.58838.peg.450 [g358] or 6666666.58838.peg.2057 [g359] or 6666666.58838.peg.570 [g360] or 6666666.58838.peg.745 [g361] | -
THRAr: Threonine Aldolase | L-threonine <-> acetaldehyde + Glycine | cytosol | 4.1.2.5 | 6666666.58838.peg.358 [g441] | -

Genes: 6666666.58838.peg.1118, 6666666.58838.peg.1529, 6666666.58838.peg.1170, 6666666.58838.peg.1530, 6666666.58838.peg.275, 6666666.58838.peg.450, 6666666.58838.peg.2057, 6666666.58838.peg.570, 6666666.58838.peg.745, 6666666.58838.peg.358